AGORA2 Enterococcus faecium E2297: Fatty acid oxidation
Organism: Enterococcus faecium E2297
8 reactions and 5 genes.

1. acetyl-CoA C-acyltransferase (butanoyl-CoA) (r), EC 2.3.1.16
   Acetyl-CoA + Butanoyl-CoA <-> 3-Oxohexanoyl-CoA + CoA  (cytosol)
   Genes: OKG_RS10485 or OKG_RS10485

2. acetyl-CoA C-acyltransferase (hexanoyl-CoA) (r), EC 2.3.1.16
   Acetyl-CoA + Hexanoyl-CoA (n-C6:0CoA) <-> 3-Oxooctanoyl-CoA + CoA  (cytosol)
   Genes: OKG_RS10485

3. acetyl-CoA C-acyltransferase (octanoyl-CoA) (r), EC 2.3.1.16
   Acetyl-CoA + Octanoyl-CoA (n-C8:0CoA) <-> 3-Oxodecanoyl-CoA + CoA  (cytosol)
   Genes: OKG_RS10485

4. acetyl-CoA C-acyltransferase (decanoyl-CoA) (r), EC 2.3.1.16
   Acetyl-CoA + Decanoyl-CoA (n-C10:0CoA) <-> 3-Oxododecanoyl-CoA + CoA  (cytosol)
   Genes: OKG_RS10485

5. acetyl-CoA C-acyltransferase (dodecanoyl-CoA) (r), EC 2.3.1.16
   Acetyl-CoA + Dodecanoyl-CoA (n-C12:0CoA) <-> 3-Oxotetradecanoyl-CoA + CoA  (cytosol)
   Genes: OKG_RS10485

6. acetyl-CoA C-acyltransferase (tetradecanoyl-CoA) (r), EC 2.3.1.16
   Acetyl-CoA + Tetradecanoyl-CoA (n-C14:0CoA) <-> 3-oxopalmitoyl-CoA(4-) + CoA  (cytosol)
   Genes: OKG_RS10485

7. Acetyl Coenzyme A Acp Transacylase, EC 2.3.1.38
   acyl carrier protein + Acetyl-CoA <-> Acetyl-ACP + CoA  (cytosol)
   Genes: OKG_RS12390 and OKG_RS12410

8. Malonyl Coenzyme A-Acp Transacylase, EC 2.3.1.85
   acyl carrier protein + Malonyl-CoA <-> CoA + Malonyl-[acyl-carrier protein]  (cytosol)
   Genes: OKG_RS12400 or OKG_RS06205